One subsystem of SRR9222366.asm1 (Gibbons-Lab/2021_microbiome_course_data), a genome-scale metabolic model of an organism or community that the file does not name: 7 reactions and 7 genes.
The model file names no subsystems; reactions are grouped by the subsystem or pathway that their identifiers have in BiGG, VMH, KEGG or MetaCyc, so a group may be only a fragment of its pathway.

- DAMP + DATP ⇌ 2 DADP in the cytosol. Adenylate kinase (d form), encoded by k79_1060_24.
- ADPglucose + H2O → AMP + D-Glucose 1-phosphate + 2 H+ in the cytosol. ADPglucose diphosphatase (EC 3.6.1.13, 3.6.1.21, 3.6.1.9), encoded by k79_935_20.
- H2O + 3'-Phosphoadenylyl sulfate → Adenosine 5'-phosphosulfate + Phosphate in the cytosol. 3'-Phospho-5'-adenylyl sulfate 3'-phosphohydrolase (EC 3.1.3.7), encoded by k79_7360_3.
- CMP + CTP ⇌ 2 CDP in the cytosol. Adenylate kinase, encoded by k79_1060_24.
- CTP + DCMP ⇌ CDP + DCDP in the cytosol. Adenylate kinase, encoded by k79_1060_24.
- ATP + DIDP; 2'-deoxyinosine-5'-diphosphate(3-) ⇌ ADP + DITP(4-) in the cytosol. Nucleoside-diphosphate kinase (ATP dIDP) (EC 2.7.4.6), encoded by k79_2416_12.
- ATP + H+ + Sulfate → Adenosine 5'-phosphosulfate + Diphosphate in the cytosol. Sulfate adenylyltransferase (EC 2.7.7.4), encoded by k79_337_2 or (k79_337_3 and k79_337_4).

Subsystem: Nucleotides